# De Novo Triacylglycerol Biosynthesis TG(20:0/i-15:0/i-14:0) (SMP0159898)

Organism: Bos taurus
Category: Metabolite Pathway / Metabolic
Propagated by homology from SMP0034176

## Reactions among these elements
1. Dihydroxyacetone phosphate + NADH => Glycerol 3-phosphate + NAD; enzyme: Glycerol-3-phosphate dehydrogenase [NAD(+)], cytoplasmic (GPD1)
2. Eicosanoyl-CoA + Glycerol 3-phosphate => Coenzyme A + LysoPA(20:0/0:0); enzyme: Glycerol-3-phosphate acyltransferase (GNPAT)
3. LysoPA(20:0/0:0) + Isopentadecanoyl-CoA => Coenzyme A + PA(20:0/i-15:0); enzyme: 1-Acyl-sn-glycerol-3-phosphate acyltransferase (AGPAT1)
4. PA(20:0/i-15:0) + Water => DG(20:0/i-15:0/0:0) + Phosphate; enzyme: Phosphatidate phosphatase
5. DG(20:0/i-15:0/0:0) + Isotetradecanoyl-CoA => TG(20:0/i-15:0/i-14:0) + Coenzyme A; enzyme: Diacylglycerol O-acyltransferase

## Proteins
Glycerol-3-phosphate dehydrogenase [NAD(+)], cytoplasmic (GPD1, Q5EA88)

## Metabolites
Coenzyme A; DG(20:0/i-15:0/0:0); Dihydroxyacetone phosphate; Eicosanoyl-CoA; Glycerol 3-phosphate; Hydrogen Ion; Isopentadecanoyl-CoA; Isotetradecanoyl-CoA; LysoPA(20:0/0:0); NAD; NADH; PA(20:0/i-15:0); Phosphate; TG(20:0/i-15:0/i-14:0); Water

## Summary
A triglyceride (TG, triacylglycerol, TAG, or triacylglyceride) is an ester derived from glycerol and three fatty acids. Triglycerides are the main constituents of body fat in humans and other animals, as well as vegetable fat. They are also present in the blood to enable the bidirectional transference of adipose fat and blood glucose from the liver, and are a major component of human skin oils. (Wikipedia) De novo biosynthesis of triglycerides is also known as the phosphatidic acid pathway, and it is mainly associated with the liver and adipose tissue. All membrane-localized enzymes are coloured dark green in the image. First, dihydroxyacetone phosphate (or glycerone phosphate) from glycolysis is used by the cytosolic enzyme glycerol-3-phosphate dehydrogenase [NAD(+)] to synthesize sn-glycerol 3-phosphate. Second, the mitochondrial outer membrane enzyme glycerol-3-phosphate acyltransferase esterifies an acyl-group to the sn-1 position of sn-glycerol 3-phosphate to form 1-acyl-sn-glycerol 3-phosphate (lysophosphatidic acid or LPA). The next three steps are localized to the endoplasmic reticulum membrane. The enzyme 1-acyl-sn-glycerol-3-phosphate acyltransferase converts LPA into phosphatidic acid (1,2-diacyl-sn-glycerol 3-phosphate) by esterifying an acyl-group to the sn-2 position of the glycerol backbone. Next, magnesium-dependent phosphatidate phosphatase catalyzes the conversion of phosphatidic acid into diacylglycerol. Last, the enzyme diacylglycerol O-acyltransferase synthesizes triacylglycerol from diacylglycerol and a fatty acyl-CoA.

## References
PMID 16305752, PMID 16276094, PMID 11860120, PMID 19393038, PMID 11827942, PMID 12077321